Cardiolipin Biosynthesis CL(12:0/14:1(11Z)/15:0/25:0) (PW006392)

Organism: Saccharomyces cerevisiae S288C
Source: YMDB

Reactions of these enzymes among the pathway's metabolites:
1. PA(12:0/14:1(11Z)) + Hydrogen Ion + Cytidine triphosphate => Pyrophosphate + CDP-DG(12:0/14:1(11Z)); enzyme: Phosphatidate cytidylyltransferase (CDS1), Phosphatidate cytidylyltransferase, mitochondrial (TAM41)
2. CDP-DG(12:0/14:1(11Z)) + Glycerol 3-phosphate => PGP(16:0/16:0) + Hydrogen Ion + Cytidine monophosphate; enzyme: CDP-diacylglycerol--glycerol-3-phosphate 3-phosphatidyltransferase (PGS1)
3. PGP(16:0/16:0) + water => phosphate + PG(16:0/16:0); enzyme: Phosphatidylglycerophosphatase GEP4, mitochondrial (GEP4)
4. PG(16:0/16:0) + CDP-DG(15:0/25:0) => Cytidine monophosphate + Hydrogen Ion + CL(12:0/14:1(11Z)/15:0/25:0); enzyme: Cardiolipin synthase (CRD1)
5. CL(12:0/14:1(11Z)/15:0/25:0) => 1-MLCL(0:0/16:0/16:0/16:0); enzyme: Cld1p (N1P9W4)
6. 2-MLCL(16:0/16:0/16:0/0:0) => CL(12:0/14:1(11Z)/15:0/25:0); enzyme: Taz1p (N1NWI7)

Proteins:
Probable 1-acyl-sn-glycerol-3-phosphate acyltransferase (SLC1, YDL052C, P33333); Glycerol-3-phosphate O-acyltransferase 1 (GPT1, YBL011W, P32784); Glycerol-3-phosphate O-acyltransferase 2 (GPT2, YKR067W, P36148); Lysophospholipid acyltransferase (ALE1, YOR175C, Q08548); CDP-diacylglycerol--glycerol-3-phosphate 3-phosphatidyltransferase (PGS1, YCL004W, P25578); Phosphatidate cytidylyltransferase (CDS1, YBR029C, P38221); Cardiolipin synthase (CRD1, YDL142C, Q07560); Lipase 5 (TGL5, YOR081C, Q12043); Lipase 4 (TGL4, YKR089C, P36165); Phosphatidylglycerophosphatase GEP4, mitochondrial (GEP4, YHR100C, P38812); Taz1p (N1NWI7); Cld1p (N1P9W4); Mitochondrial distribution and morphology protein 35 (MDM35, YKL053C-A, O60200); Mitochondrial distribution and morphology protein 10 (MDM10, YAL010C, P18409); Maintenance of mitochondrial morphology protein 1 (MMM1, YLL006W, P41800); Mitochondrial distribution and morphology protein 34 (MDM34, YGL219C, P53083); Phosphatidate cytidylyltransferase, mitochondrial (TAM41, YGR046W, P53230); Protein UPS1, mitochondrial (UPS1, YLR193C, Q05776); Lysophosphatidic acid:oleoyl-CoA acyltransferase 1 (LOA1, YPR139C, Q06508); Mitochondrial distribution and morphology protein 12 (MDM12, YOL009C, Q92328)

Metabolites:
Coenzyme A; Glycerol 3-phosphate; Pyrophosphate; LPA(16:0/0:0); Cytidine triphosphate; Palmityl-CoA; Dihydroxyacetone phosphate; Cytidine monophosphate; NADPH; NADP; hexadec-2-enoyl-CoA; palmitoyl-CoA; hydron; water; phosphate; PA(16:0/16:1(9Z)); CL(12:0/14:1(11Z)/15:0/25:0); 1-MLCL(0:0/16:0/16:0/16:0); 2-MLCL(16:0/16:0/16:0/0:0); CDP-DG(12:0/14:1(11Z)); CDP-DG(15:0/25:0); PA(12:0/14:1(11Z)); PGP(16:0/16:0); PG(16:0/16:0); Glycerone phosphate